Lactobacillus delbrueckii subsp. bulgaricus ATCC 11842 = JCM 1002 (Tjmoutinho/Lactobacillus): Naphthalene degradation
Organism: Lactobacillus delbrueckii subsp. bulgaricus ATCC 11842 = JCM 1002
7 reactions and 6 genes.
The model file names no subsystems; reactions are grouped by the subsystem or pathway that their identifiers have in BiGG, VMH, KEGG or MetaCyc, so a group may be only a fragment of its pathway.

1. rxn04723 (rxn04723_c), EC 1.2.1.-
   H2O + NAD + 3-Methylsalicylaldehyde <-> NADH + 2 H+ + 3-Methylsalicylate  (cytosol)
   Genes: 390333_._12_._peg_._1103 or 390333_._12_._peg_._1104

2. (2-naphthyl)methanol:NAD+ oxidoreductase (rxn04736_c), EC 1.1.1.1
   NAD + (2-Naphthyl)methanol <-> NADH + H+ + 2-Naphthaldehyde  (cytosol)
   Genes: 390333_._12_._peg_._1145 or 390333_._12_._peg_._2725 or 390333_._12_._peg_._2726 or 390333_._12_._peg_._2727

3. rxn04737 (rxn04737_c), EC 1.2.1.-
   H2O + NAD + 2-Naphthaldehyde <-> NADH + 2 H+ + 2-Naphthoic acid  (cytosol)
   Genes: 390333_._12_._peg_._1103 or 390333_._12_._peg_._1104

4. salicylaldehyde:NAD+ oxidoreductase (rxn02107_c), EC 1.2.1.-, 1.2.1.65
   H2O + NAD + Salicylaldehyde <-> NADH + 2 H+ + SALC  (cytosol)
   Genes: 390333_._12_._peg_._1103 or 390333_._12_._peg_._1104

5. 1-hydroxymethylnaphthalene:NAD+ oxidoreductase (rxn04726_c), EC 1.1.1.1
   NAD + 1-Naphthalenemethanol <-> NADH + H+ + 1-Naphthaldehyde  (cytosol)
   Genes: 390333_._12_._peg_._1145 or 390333_._12_._peg_._2725 or 390333_._12_._peg_._2726 or 390333_._12_._peg_._2727

6. rxn04727 (rxn04727_c), EC 1.2.1.-
   H2O + NAD + 1-Naphthaldehyde <-> NADH + 2 H+ + 1-Naphthoic acid  (cytosol)
   Genes: 390333_._12_._peg_._1103 or 390333_._12_._peg_._1104

7. rxn04744 (rxn04744_c), EC 1.2.1.-
   H2O + NAD + 4-Hydroxymethylsalicylaldehyde <-> NADH + 2 H+ + 4-Hydroxymethylsalicylate  (cytosol)
   Genes: 390333_._12_._peg_._1103 or 390333_._12_._peg_._1104

Genes: 390333_._12_._peg_._1103, 390333_._12_._peg_._1104, 390333_._12_._peg_._1145, 390333_._12_._peg_._2725, 390333_._12_._peg_._2726, 390333_._12_._peg_._2727